Cysteine Metabolism in Exiguobacterium aurantiacum DSM 6208
Subsystem of EMBL GEMs Exiguobacterium aurantiacum DSM 6208, a genome-scale metabolic model of Exiguobacterium aurantiacum DSM 6208. It holds 12 reactions and 10 genes.
The model file names no subsystems; reactions are grouped by the subsystem or pathway that their identifiers have in BiGG, VMH, KEGG or MetaCyc, so a group may be only a fragment of its pathway.

1. Alanyl aminopeptidase (cys-gly), EC 3.4.13.18
   Cys-Gly + H2O => L-Cysteine + Glycine  (cytosol)
   Genes: WP_029334658.1 or WP_029334818.1 or WP_029335597.1

2. Cysteine synthase  Thiosulfate, EC 2.5.1.47, 2.5.1.49, 4.2.99.8
   O-Acetyl-L-serine + Reduced thioredoxin + Thiosulfate <=> Acetate + L-Cysteine + H+ + Sulfite + Oxidized thioredoxin  (cytosol)
   Genes: WP_029334029.1

3. Cysteine desulfurase
   L-Cysteine => L-Alanine + Sulfur  (cytosol)
   Genes: WP_029335597.1

4. Sulfate adenyltransferase, EC 2.7.7.4
   ATP + GTP + H2O + Sulfate => Adenosine 5'-phosphosulfate + GDP + Phosphate + Diphosphate  (cytosol)
   Genes: WP_024372180.1

5. Adenylyl-sulfate kinase, EC 2.7.1.25
   Adenosine 5'-phosphosulfate + ATP => ADP + H+ + 3'-Phosphoadenylyl sulfate  (cytosol)
   Genes: WP_029334354.1

6. Phosphoadenylyl-sulfate reductase (thioredoxin), EC 1.8.4.8
   3'-Phosphoadenylyl sulfate + Reduced thioredoxin => 2 H+ + Adenosine 3',5'-bisphosphate + Sulfite + Oxidized thioredoxin  (cytosol)
   Genes: WP_024369810.1

7. 3',5'-bisphosphate nucleotidase, EC 3.1.3.7
   H2O + Adenosine 3',5'-bisphosphate => AMP + Phosphate  (cytosol)

8. Serine O-acetyltransferase, EC 2.3.1.30
   Acetyl-CoA + L-Serine <=> O-Acetyl-L-serine + CoA  (cytosol)
   Genes: WP_024372166.1

9. Cysteine synthase, EC 2.5.1.65
   O-Acetyl-L-serine + Hydrogen sulfide => Acetate + L-Cysteine + H+  (cytosol)
   Genes: WP_029334029.1 or WP_029334742.1

10. Cysteine synthase, EC 2.5.1.47, 2.5.1.65
   O-Acetyl-L-serine + Hydrogen sulfide => Acetate + L-Cysteine  (cytosol)
   Genes: WP_029334029.1

11. O-acetyl-L-serine sulfhydrylase, EC 2.5.1.47
   O-Acetyl-L-serine + Thiosulfate => Acetate + S-Sulfo-L-cysteine  (cytosol)
   Genes: WP_024370104.1 or WP_029334029.1

12. S-sulfo-L-cysteine sulfite lyase
   2 Reduced glutathione + S-Sulfo-L-cysteine => L-Cysteine + Oxidized glutathione + H+ + Sulfite  (cytosol)